One subsystem of DF (cumbof/muODE), a genome-scale metabolic model of an organism or community that the file does not name: 16 reactions and 7 genes.

1. L-Leucine:2-oxoglutarate aminotransferase, EC 2.6.1.42
   2-Oxoglutarate + L-Leucine ⇌ L-Glutamate + 4MOP  (cytosol)
   Genes: CP102279_1_1214

2. L-Valine:2-oxoglutarate aminotransferase, EC 2.6.1.42
   2-Oxoglutarate + L-Valine ⇌ L-Glutamate + 3-Methyl-2-oxobutanoate  (cytosol)
   Genes: CP102279_1_1214

3. L-Isoleucine:2-oxoglutarate aminotransferase, EC 2.6.1.42
   2-Oxoglutarate + L-Isoleucine ⇌ L-Glutamate + 3MOP  (cytosol)
   Genes: CP102279_1_1214

4. 2,3-Dihydroxy-3-methylbutanoate hydro-lyase, EC 4.2.1.9
   2,3-Dihydroxy-isovalerate → H2O + 3-Methyl-2-oxobutanoate  (cytosol)
   Genes: CP102279_1_1708

5. 2-oxobutanoate:ferredoxin 2-oxidoreductase (CoA-propionylating), EC 1.2.7.1
   CoA + 2-Oxobutyrate + 2 Oxidizedferredoxin → H+ + CO2 + Propionyl-CoA + 2 Reducedferredoxin  (cytosol)
   Genes: CP102279_1_759 and CP102279_1_760

6. (R)-2,3-Dihydroxy-3-methylbutanoate hydro-lyase, EC 4.2.1.9
   (2R)-2,3-dihydroxy-3-methylbutanoate → H2O + 3-Methyl-2-oxobutanoate  (cytosol)
   Genes: CP102279_1_1708

7. pyruvate:pyruvate acetaldehydetransferase (decarboxylating), EC 2.2.1.6
   H+ + 2 Pyruvate → CO2 + ALCTT  (cytosol)
   Genes: CP102279_1_1212 or CP102279_1_1707

8. 2-Acetolactate pyruvate-lyase (carboxylating), EC 2.2.1.6
   ALCTT + TPP ⇌ Pyruvate + 2-Hydroxyethyl-ThPP  (cytosol)
   Genes: CP102279_1_1212 or CP102279_1_1707

9. pyruvate:thiamin diphosphate acetaldehydetransferase (decarboxylating), EC 2.2.1.6
   H+ + Pyruvate + TPP → CO2 + 2-Hydroxyethyl-ThPP  (cytosol)
   Genes: CP102279_1_1212 or CP102279_1_1707

10. (S)-2-Aceto-2-hydroxybutanoate pyruvate-lyase (carboxylating), EC 2.2.1.6
   2-Hydroxyethyl-ThPP + 2-Oxobutyrate ⇌ TPP + 2-Aceto-2-hydroxybutanoate  (cytosol)
   Genes: CP102279_1_1212 or CP102279_1_1707

11. (S)-2-Acetolactate pyruvate-lyase (carboxylating), EC 2.2.1.6
   TPP + (2S)-2-hydroxy-2-methyl-3-oxobutanoate ⇌ Pyruvate + 2-Hydroxyethyl-ThPP  (cytosol)
   Genes: CP102279_1_1212 or CP102279_1_1707

12. pyruvate:2-oxobutanoate acetaldehydetransferase (decarboxylating), EC 2.2.1.6
   H+ + Pyruvate + 2-Oxobutyrate → CO2 + 2-Aceto-2-hydroxybutanoate  (cytosol)
   Genes: CP102279_1_1212 or CP102279_1_1707

13. ketol-acid reductoisomerase (2-Acetolactate), EC 1.1.1.86
   H+ + NADPH + 2-Aceto-2-hydroxybutanoate ⇌ NADP + 2,3-Dihydroxy-3-methylvalerate  (cytosol)
   Genes: CP102279_1_1674

14. (R)-2,3-Dihydroxy-3-methylpentanoate hydro-lyase, EC 4.2.1.9
   2,3-Dihydroxy-3-methylvalerate → H2O + 3MOP  (cytosol)
   Genes: CP102279_1_1708

15. dihydroxy-acid dehydratase (2,3-dihydroxy-3-methylpentanoate), EC 4.2.1.9
   2,3-Dihydroxy-3-methylvalerate → H2O + (R)-2-Oxo-3-methylpentanoate  (cytosol)
   Genes: CP102279_1_1708

16. pyruvate:pyruvate acetaldehydetransferase (decarboxylating), EC 2.2.1.6
   H+ + 2 Pyruvate → CO2 + (2S)-2-hydroxy-2-methyl-3-oxobutanoate  (cytosol)
   Genes: CP102279_1_1212 or CP102279_1_1707

Subsystem: L-isoleucine biosynthesis IV